1496.17322.PATRIC.KEGGprot.bhi (csbl/cdifficile_diet_interactions): Histidine metabolism
Organism: an organism or community that the file does not name
15 reactions and 21 genes.
The model file names no subsystems; reactions are grouped by the subsystem or pathway that their identifiers have in BiGG, VMH, KEGG or MetaCyc, so a group may be only a fragment of its pathway.
The model names genes by KEGG entries, such as cdf:CD630_22060. These are probably homologs, not this organism's own genes.

1. Imidazole acetaldehyde:NAD+ oxidoreductase, EC 1.2.1.3
   Imidazole acetaldehyde + H2O + NAD <-> 4-Imidazoleacetate + NADH + 2 H+  (cytosol)
   Genes: cdf:CD630_22060

2. Phosphoribosyladenosine Triphosphate:Pyrophosphate Phosphoribosyltransferase, EC 2.4.2.17
   ATP + PRPP -> Phosphoribosyl-ATP + PPi + H+  (cytosol)
   Genes: cdc:CD196_1419 or cdf:CD630_15480

3. Phosphoribosyl-Atp Pyrophosphatase, EC 3.6.1.31
   H2O + Phosphoribosyl-ATP -> Phosphoribosyl-AMP + PPi + 2 H+  (cytosol)
   Genes: cdf:CD630_15540

4. 1-(5-phospho-D-ribosyl)-AMP 1,6-hydrolase, EC 3.5.4.19
   H2O + Phosphoribosyl-AMP <-> phosphoribosylformiminoaicar-phosphate  (cytosol)
   Genes: cdf:CD630_15540

5. 1-(5-Phosphoribosyl)-5-[(5-Phosphoribosylamino)Methylideneamino]Imidazole-4-Carboxamide Ketol-Isomerase, EC 5.3.1.16
   phosphoribosylformiminoaicar-phosphate <-> phosphoribulosylformimino-AICAR-phosphate  (cytosol)
   Genes: cdf:CD630_15520

6. GLUTAMIDOTRANS-RXN, EC 2.4.2.-, 4.1.3.-, 4.3.2.10
   L-Glutamine + phosphoribulosylformimino-AICAR-phosphate -> D-erythro-imidazol-glycerol-phosphate + L-Glutamate + H+ + AICAR  (cytosol)
   Genes: cdf:CD630_15530 or cdf:CD630_15510

7. 5-Amino-2-oxopentanoate:2-oxoglutarate aminotransferase, EC 2.6.1.9
   imidazole acetol-phosphate + L-Glutamate <-> L-histidinol-phosphate + 2-Oxoglutarate  (cytosol)
   Genes: cdf:CD630_15490 or cdf:CD630_22000 or tep:TepRe1_2041

8. HISTIDPHOS-RXN, EC 3.1.3.15
   H2O + L-histidinol-phosphate -> L-Histidinol + Phosphate  (cytosol)
   Genes: meku:HUW50_06775 or cdf:CD630_21910 or ert:EUR_24750 or pste:PSTEL_21570 or cdf:CD630_10690 or cdc:CD196_0683

9. Histidinol dehydrogenase, EC 1.1.1.23
   NAD + L-Histidinol <-> NADH + H+ + L-Histidinal  (cytosol)
   Genes: cdf:CD630_15820

10. Histidinal dehydrogenase, EC 1.1.1.23
   L-Histidinal + H2O + NAD <-> L-Histidine + NADH + 2 H+  (cytosol)
   Genes: cdf:CD630_15820

11. L-Histidine Ammonia-Lyase (Urocanate-Forming), EC 4.3.1.3
   L-Histidine -> Urocanate + NH3  (cytosol)

12. 4,5-Dihydro-4-oxo-5-imidazolepropanoate hydro-lyase, EC 4.2.1.49
   4-Imidazolone-5-propanoate <-> Urocanate + H2O  (cytosol)

13. 5-Formiminotetrahydrofolate:L-glutamate N-formiminotransferase, EC 2.1.2.5
   5-Formiminotetrahydrofolate + L-Glutamate <-> Tetrahydrofolate + N-Formimino-L-glutamate  (cytosol)
   Genes: bbau:AEM51_01765

14. D-erythro-1-(Imidazol-4-yl)glycerol 3-phosphate hydro-lyase, EC 4.2.1.19
   D-erythro-imidazol-glycerol-phosphate -> H2O + imidazole acetol-phosphate  (cytosol)
   Genes: cdf:CD630_15500

15. 4-imidazolone-5-propanoate amidohydrolase, EC 3.5.2.7
   4-Imidazolone-5-propanoate + H2O -> N-Formimino-L-glutamate  (cytosol)
   Genes: abi:Aboo_1291 or tpk:JO40_03860

Genes: cdf:CD630_22060, cdf:CD630_15490, cdf:CD630_22000, tep:TepRe1_2041, meku:HUW50_06775, cdf:CD630_21910, ert:EUR_24750, pste:PSTEL_21570, cdf:CD630_10690, cdc:CD196_0683, cdf:CD630_15820, cdf:CD630_15520, cdc:CD196_1419, cdf:CD630_15480, abi:Aboo_1291, tpk:JO40_03860, cdf:CD630_15530, cdf:CD630_15510, cdf:CD630_15540, cdf:CD630_15500, bbau:AEM51_01765